One subsystem of 1496.3127.PATRIC.KEGGprot.bhi (csbl/cdifficile_diet_interactions), a genome-scale metabolic model of an organism or community that the file does not name: 8 reactions and 17 genes.
The model file names no subsystems; reactions are grouped by the subsystem or pathway that their identifiers have in BiGG, VMH, KEGG or MetaCyc, so a group may be only a fragment of its pathway.
Gene identifiers with a prefix, such as lrs:PX52LOC_00995, appear to be sequence matches in KEGG and can belong to other species.

reaction | equation | compartment | EC | gene rule | PMID
2-Dehydro-3-Deoxy-D-Pentonate Glycolaldehyde-Lyase (Pyruvate-Forming) | 2-Dehydro-3-deoxy-D-xylonate <-> Pyruvate + Glycolaldehyde | cytosol | 4.1.2.28 | lrs:PX52LOC_00995 or cdc:CD196_2789 | -
2,5-dioxopentanoate:NADP+ 5-oxidoreductase | 2,5-Dioxopentanoate + H2O + NADP <-> NADPH + 2-Oxoglutarate + 2 H+ | cytosol | 1.2.1.26, 1.2.1.3 | cdc:CD196_2070 | -
D-Altronate Hydro-Lyase (2-Dehydro-3-Deoxy-D-Gluconate-Forming) | D-Altronate -> 2-keto-3-deoxygluconate + H2O | cytosol | 4.2.1.7 | cdf:CD630_28710 or cdc:CD196_2721 or cdc:CD196_2792 or cdf:CD630_30020 | -
2,3-cis-polyol(DPN) dehydrogenase (C3-5) | Xylitol + NAD <-> NADH + H+ + D-Lyxulose | cytosol | 1.1.1.9 | cdc:CD196_0447 or cdc:CD196_2167 or cdc:CD196_2134 or cdc:CD196_2166 | -
Xylulokinase | D-Lyxulose + ATP <-> D-Xylulose5-phosphate + ADP + H+ | cytosol | 2.7.1.17 | cdc:CD196_2852 | -
L-ribulose-5-phosphate 4-epimerase | L-ribulose-5-phosphate <-> D-Xylulose5-phosphate | cytosol | 5.1.3.4 | cdc:CD196_0046 or cdc:CD196_2133 | -
D-xylose aldose-ketose-isomerase | alpha-D-Xylose <-> D-Lyxulose | cytosol | 5.3.1.5 | cdc:CD196_2851 | -
GALU | UTP + Glucose-1-phosphate <-> PPi + UDP-glucose | cytosol | 2.7.7.9 | cdc:CD196_2556 or cdf:CD630_34880 | -

Subsystem: Pentose and glucuronate interconversions